One subsystem of KBase model GCF_000092905.1, a genome-scale metabolic model of Kyrpidia tusciae DSM 2912: 52 reactions and 39 genes.
The model file names no subsystems; reactions are grouped by the subsystem or pathway that their identifiers have in BiGG, VMH, KEGG or MetaCyc, so a group may be only a fragment of its pathway.

1. ATP:AMP phosphotransferase, EC 2.7.4.3
   ATP + AMP + H+ <-> 2 ADP  (cytosol)
   Genes: BTUS_RS00905

2. 1-(5-Phospho-D-ribosyl)-5-amino-4-imidazolecarboxylate carboxy-lyase, EC 4.1.1.21
   H+ + 5'-Phosphoribosyl-4-carboxy-5-aminoimidazole -> CO2 + AIR  (cytosol)
   Genes: BTUS_RS04095 or BTUS_RS04095

3. 2'-Deoxyguanosine 5'-monophosphate phosphohydrolase, EC 3.1.3.5
   H2O + dGMP -> Phosphate + Deoxyguanosine  (cytosol)
   Genes: BTUS_RS12415

4. dGTP triphosphohydrolase, EC 3.1.5.1
   H2O + dGTP <-> Deoxyguanosine + Triphosphate  (cytosol)
   Genes: BTUS_RS05100 and BTUS_RS02450 and BTUS_RS14930

5. Deoxyguanosine:orthophosphate ribosyltransferase, EC 2.4.2.1, 2.4.2.4
   Phosphate + Deoxyguanosine <-> Guanine + deoxyribose-1-phosphate  (cytosol)
   Genes: BTUS_RS12360 and BTUS_RS06600

6. guanosine:phosphate alpha-D-ribosyltransferase, EC 2.4.2.1, 2.4.2.15
   Phosphate + Guanosine <-> Guanine + Ribose 1-phosphate  (cytosol)
   Genes: BTUS_RS12360 and BTUS_RS06600

7. GMP:diphosphate 5-phospho-alpha-D-ribosyltransferase, EC 2.4.2.22, 2.4.2.7, 2.4.2.8
   PRPP + Guanine -> PPi + H+ + GMP  (cytosol)
   Genes: BTUS_RS00510

8. Guanosine 5'-monophosphate phosphohydrolase, EC 3.1.3.5
   H2O + GMP -> Phosphate + Guanosine  (cytosol)
   Genes: BTUS_RS12415

9. ATP:GMP phosphotransferase, EC 2.7.4.8
   ATP + H+ + GMP <-> ADP + GDP  (cytosol)
   Genes: BTUS_RS07060

10. Guanine aminohydrolase, EC 3.5.4.3
   H2O + H+ + Guanine -> NH3 + XAN  (cytosol)
   Genes: BTUS_RS10160 and BTUS_RS10115

11. hypoxanthine:NAD+ oxidoreductase, EC 1.17.1.4
   H2O + NAD + HYXN <-> NADH + H+ + XAN  (cytosol)
   Genes: BTUS_RS10130 or BTUS_RS10135 or BTUS_RS10125

12. xanthine:NAD+ oxidoreductase, EC 1.1.1.204, 1.17.1.4
   H2O + NAD + XAN -> NADH + H+ + Urate  (cytosol)
   Genes: BTUS_RS10135 and BTUS_RS10130 and BTUS_RS10125

13. XMP:pyrophosphate phosphoribosyltransferase, EC 2.4.2.22, 2.4.2.8
   PRPP + XAN -> PPi + H+ + XMP  (cytosol)
   Genes: BTUS_RS00510

14. Xanthosine-5'-phosphate:L-glutamine amido-ligase (AMP-forming), EC 6.3.5.2
   H2O + ATP + L-Glutamine + XMP -> PPi + AMP + L-Glutamate + 3 H+ + GMP  (cytosol)
   Genes: BTUS_RS01335

15. Xanthosine 5'-phosphate phosphohydrolase, EC 3.1.3.5
   H2O + XMP -> Phosphate + Xanthosine  (cytosol)
   Genes: BTUS_RS12415

16. Xanthosine:orthophosphate ribosyltransferase, EC 2.4.2.-, 2.4.2.1
   Phosphate + Xanthosine <-> XAN + Ribose 1-phosphate  (cytosol)
   Genes: BTUS_RS12360 and BTUS_RS06600

17. inosine:phosphate alpha-D-ribosyltransferase, EC 2.4.2.1, 2.4.2.15
   Phosphate + Inosine <-> HYXN + Ribose 1-phosphate  (cytosol)
   Genes: BTUS_RS12360 and BTUS_RS06600

18. IMP:diphosphate phospho-D-ribosyltransferase, EC 2.4.2.8
   PRPP + HYXN -> PPi + H+ + IMP  (cytosol)
   Genes: BTUS_RS00510

19. IMP:L-aspartate ligase (GDP-forming), EC 6.3.4.4
   GTP + L-Aspartate + IMP -> Phosphate + GDP + 2 H+ + Adenylosuccinate  (cytosol)
   Genes: BTUS_RS16425

20. N6-(1,2-dicarboxyethyl)AMP AMP-lyase (fumarate-forming), EC 4.3.2.2
   Adenylosuccinate <-> AMP + Fumarate  (cytosol)
   Genes: BTUS_RS04100

21. 1-(5'-Phosphoribosyl)-5-amino-4-(N-succinocarboxamide)-imidazole AMP-lyase, EC 4.3.2.2
   SAICAR <-> H+ + Fumarate + AICAR  (cytosol)
   Genes: BTUS_RS04100

22. 10-Formyltetrahydrofolate:5'-phosphoribosyl-5-amino-4-imidazolecarboxamide formyltransferase, EC 2.1.2.3
   10-Formyltetrahydrofolate + AICAR <-> Tetrahydrofolate + FAICAR  (cytosol)
   Genes: BTUS_RS04140

23. 10-Formyltetrahydrofolate:5'-phosphoribosylglycinamide formyltransferase, EC 2.1.2.2
   10-Formyltetrahydrofolate + GAR <-> H+ + Tetrahydrofolate + N-Formyl-GAR  (cytosol)
   Genes: BTUS_RS04135

24. 5'-Phosphoribosylformylglycinamide:L-glutamine amido-ligase (ADP-forming), EC 6.3.5.3
   H2O + ATP + L-Glutamine + N-Formyl-GAR -> ADP + Phosphate + L-Glutamate + H+ + 5'-Phosphoribosylformylglycinamidine  (cytosol)
   Genes: BTUS_RS04120 and BTUS_RS04110 and BTUS_RS04115

25. 2-(Formamido)-N1-(5-phosphoribosyl)acetamidine cyclo-ligase (ADP-forming), EC 6.3.3.1
   ATP + 5'-Phosphoribosylformylglycinamidine -> ADP + Phosphate + H+ + AIR  (cytosol)

26. IMP 1,2-hydrolase (decyclizing), EC 2.1.2.3, 3.5.4.10
   H2O + IMP <-> FAICAR  (cytosol)
   Genes: BTUS_RS04140

27. Inosine 5'-monophosphate phosphohydrolase, EC 3.1.3.5, 3.1.3.99
   H2O + IMP -> Phosphate + Inosine  (cytosol)
   Genes: BTUS_RS12415

28. IMP:NAD+ oxidoreductase, EC 1.1.1.205
   H2O + NAD + IMP <-> NADH + H+ + XMP  (cytosol)
   Genes: BTUS_RS00055

29. Deoxyinosine:orthophosphate ribosyltransferase, EC 2.4.2.1, 2.4.2.4
   Phosphate + Deoxyinosine <-> HYXN + deoxyribose-1-phosphate  (cytosol)
   Genes: BTUS_RS12360 and BTUS_RS06600

30. Deoxyadenosine:orthophosphate ribosyltransferase, EC 2.4.2.1
   Phosphate + Deoxyadenosine <-> Adenine + deoxyribose-1-phosphate  (cytosol)
   Genes: BTUS_RS12360 and BTUS_RS06600

31. Adenine aminohydrolase, EC 3.5.4.2
   H2O + H+ + Adenine -> NH3 + HYXN  (cytosol)
   Genes: BTUS_RS10070

32. AMP:diphosphate phospho-D-ribosyltransferase, EC 2.4.2.7, 2.4.2.8
   PRPP + Adenine -> PPi + AMP + H+  (cytosol)
   Genes: BTUS_RS05010

33. Adenosine:phosphate alpha-D-ribosyltransferase, EC 2.4.2.1
   Phosphate + Adenosine <-> Adenine + Ribose 1-phosphate  (cytosol)
   Genes: BTUS_RS12360 and BTUS_RS06600

34. rxn04457
   5-Hydroxy-2-oxo-4-ureido-2,5-dihydro-1H-imidazole-5-carboxylate -> CO2 + (R)-Allantoin  (cytosol)

35. 5-phosphoribosylamine:diphosphate phospho-alpha-D-ribosyltransferase (glutamate-amidating), EC 2.4.2.14
   H2O + L-Glutamine + PRPP -> PPi + L-Glutamate + H+ + 5-Phosphoribosylamine  (cytosol)
   Genes: BTUS_RS04125

36. 5-Phospho-D-ribosylamine:glycine ligase (ADP-forming), EC 6.3.4.13
   ATP + Glycine + 5-Phosphoribosylamine -> ADP + Phosphate + H+ + GAR  (cytosol)
   Genes: BTUS_RS04145

37. ATP:GDP phosphotransferase, EC 2.7.4.6
   ATP + GDP <-> ADP + GTP  (cytosol)
   Genes: BTUS_RS08715

38. Adenosine 5'-monophosphate phosphohydrolase, EC 3.1.3.5
   H2O + AMP -> Phosphate + Adenosine  (cytosol)
   Genes: BTUS_RS12415

39. Adenosine aminohydrolase, EC 3.5.4.4
   H2O + H+ + Adenosine -> NH3 + Inosine  (cytosol)
   Genes: BTUS_RS10120

40. ATP:(d)GMP phosphotransferase, EC 2.7.4.12, 2.7.4.8
   ATP + H+ + dGMP <-> ADP + dGDP  (cytosol)
   Genes: BTUS_RS07060

41. ATP:dGDP phosphotransferase, EC 2.7.4.6
   ATP + dGDP <-> ADP + dGTP  (cytosol)
   Genes: BTUS_RS08715

42. 1-(5-Phosphoribosyl)-5-amino-4-carboxyimidazole:L-aspartate ligase (ADP-forming), EC 6.3.2.6
   ATP + L-Aspartate + 5'-Phosphoribosyl-4-carboxy-5-aminoimidazole -> ADP + Phosphate + H+ + SAICAR  (cytosol)
   Genes: BTUS_RS04105

43. ATP:IDP phosphotransferase, EC 2.7.4.6
   ATP + IDP <-> ADP + ITP  (cytosol)
   Genes: BTUS_RS08715

44. ADPribose ribophosphohydrolase, EC 3.6.1.-, 3.6.1.13, 3.6.1.21
   H2O + ADPribose -> AMP + 2 H+ + ribose-5-phosphate  (cytosol)
   Genes: BTUS_RS06555

45. ATP:GTP 3'-diphosphotransferase, EC 2.7.6.5
   ATP + GTP <-> AMP + 2 H+ + Guanosine 5'-triphosphate,3'-diphosphate  (cytosol)
   Genes: BTUS_RS05015 or BTUS_RS02025

46. Urea amidohydrolase, EC 3.5.1.5
   H2O + 2 H+ + Urea -> CO2 + 2 NH3  (cytosol)
   Genes: (BTUS_RS11025 and BTUS_RS11030) or (BTUS_RS11010 and BTUS_RS11015 and BTUS_RS11020)

47. ATP:dAMP phosphotransferase, EC 2.7.4.11, 2.7.4.3
   ATP + H+ + dAMP <-> ADP + dADP  (cytosol)
   Genes: BTUS_RS00905

48. ATP:dADP phosphotransferase, EC 2.7.4.6
   ATP + dADP <-> ADP + dATP  (cytosol)
   Genes: BTUS_RS08715

49. 2'-Deoxyadenosine 5'-monophosphate phosphohydrolase, EC 3.1.3.5
   H2O + dAMP -> Phosphate + Deoxyadenosine  (cytosol)
   Genes: BTUS_RS12415

50. Deoxyadenosine aminohydrolase, EC 3.5.4.4
   H2O + H+ + Deoxyadenosine -> NH3 + Deoxyinosine  (cytosol)
   Genes: BTUS_RS10120

51. 2'-Deoxyadenosine 5'-triphosphate:oxydized-thioredoxin 2'-oxidoreductase, EC 1.17.4.2
   ATP + trdrd -> H2O + dATP + trdox  (cytosol)

52. ATP:sulfate adenylyltransferase, EC 2.7.7.4
   ATP + Sulfate -> PPi + APS  (cytosol)

Subsystem: Purine metabolism